SRR9205614.asm1 (Gibbons-Lab/2021_microbiome_course_data): Carbohydrate Metabolism
Organism: an organism or community that the file does not name
8 reactions and 5 genes.
The model file names no subsystems; reactions are grouped by the subsystem or pathway that their identifiers have in BiGG, VMH, KEGG or MetaCyc, so a group may be only a fragment of its pathway.

reaction | equation | compartment | EC | gene rule | PMID
ACOAM: Acetate CoA ligase AMP-forming | Acetate + ATP -> Acetyl adenylate + Diphosphate | cytosol | - | k141_73_217 | -
AACLAM: Acetyl adenylate CoA ligase AMP-forming | Acetyl adenylate + CoA <-> Acetyl-CoA + AMP | cytosol | - | k141_73_217 | -
GLCE: Alpha-D-Glucose 1-epimerase | D-Glucose <-> Beta-D-Glucose | cytosol | - | - | -
GLCBPP: ATP D-glucose 6-phosphotransferase | ATP + Beta-D-Glucose -> ADP + Beta D glucose 6 phosphate + H+ | cytosol | - | k141_80_76 | -
GNK_1: Gluconokinase | ATP + D-Gluconate -> 6-Phospho-D-gluconate + ADP + H+ | cytosol | - | k141_55_176 | -
GalMr: Aldose 1-epimerase | Alpha D-glucose <-> D-Glucose | cytosol | 5.1.3.3 | k141_92_72 | -
HEX1_1: Hexokinase (D-glucose:ATP) | ATP + D-Glucose -> ADP + D-Glucose 6-phosphate + H+ | cytosol | - | k141_80_76 | -
RBK2: Ribokinase reversible | ATP + D-Ribose -> ADP + Alpha-D-Ribose 5-phosphate + H+ | cytosol | - | k141_94_70 | -